Tropane, piperidine and pyridine alkaloid biosynthesis in Haemophilus influenzae (strain R2866)
Subsystem of Path2Models BMID000000142596, a genome-scale metabolic model of Haemophilus influenzae (strain R2866). It holds 2 reactions and 2 genes.
The model assigns no subsystems; reactions are grouped by the KEGG pathway of their KEGG reaction, so a group may be only a fragment of its pathway. Arrows are two-way because the pipeline did not curate directions.

reaction | equation | compartment | EC | gene rule | PMID
MNXR32168_i: L-Phenylalanine:2-oxoglutarate aminotransferase | 2-oxoglutarate + L-phenylalanine ⇌ keto-phenylpyruvate + L-glutamate | intracellular | 2.6.1.1, 2.6.1.24, 2.6.1.42, 2.6.1.5, 2.6.1.57, 2.6.1.58, 2.6.1.60, 2.6.1.7, 2.6.1.9 | R2866_0103 or R2866_1235 | -
MNXR8072_i: L-phenylalanine:pyruvate aminotransferase | pyruvate + L-phenylalanine ⇌ keto-phenylpyruvate + L-alanine zwitterion | intracellular | 2.6.1.58 | R2866_0103 or R2866_1235 | -

Genes: R2866_0103, R2866_1235